BiGGr 562_30350: Cofactor and Prosthetic Group Biosynthesis (part 1 of 2)
Organism: Escherichia coli (genome 562.30350)
221 reactions and 185 genes.
The model file names no subsystems; reactions are grouped by the subsystem or pathway that their identifiers have in BiGG, VMH, KEGG or MetaCyc, so a group may be only a fragment of its pathway.

1. 3,4-Dihydroxy-2-butanone-4-phosphate synthase (DB4PS), EC 4.1.99.12
   D-ribulose 5-phosphate(2-) → (2S)-2-hydroxy-3-oxobutyl phosphate(2-) + formate + hydron  (cytosol)
   Genes: FIEJCOKB_00661
   Rhea 18457

2. riboflavin synthase (RBFSa_1)
   5-amino-6-(D-ribitylamino)uracil + (2S)-2-hydroxy-3-oxobutyl phosphate(2-) → 6,7-dimethyl-8-(1-D-ribityl)lumazine + 2 H2O + phosphate  (cytosol)
   Genes: FIEJCOKB_03567
   Rhea 26152

3. riboflavin synthase (RBFSb), EC 2.5.1.9
   2 6,7-dimethyl-8-(1-D-ribityl)lumazine → 5-amino-6-(D-ribitylamino)uracil + riboflavin  (cytosol)
   Genes: FIEJCOKB_02228
   Rhea 20772

4. Riboflavin kinase (__Ecoli_panGEMs__RBFK)
   ATP(4-) + riboflavin → FMN + ADP(3-) + hydron  (cytosol)
   Genes: FIEJCOKB_03968

5. Acid phosphatase (FMN) (__Ecoli_panGEMs__ACP1_FMN)
   FMN + H2O → phosphate + riboflavin  (cytosol)
   Genes: FIEJCOKB_04700 or FIEJCOKB_03536 or FIEJCOKB_03157

6. flavin reductase (FLVR), EC 1.5.1.30, 1.5.1.41
   hydron + NADPH(4-) + riboflavin → NADP(3-) + 1,5-dihydroriboflavin  (cytosol)
   Genes: FIEJCOKB_04650 or (FIEJCOKB_01086 and FIEJCOKB_01087)
   Rhea 19377

7. glutathione oxidoreductase (GTHOr), EC 1.8.1.7
   glutathione disulfide(2-) + hydron + NADPH(4-) ⇌ 2 glutathionate(1-) + NADP(3-)  (cytosol)
   Genes: FIEJCOKB_00220
   Rhea 11740

8. formaldehyde glutathione ligase (spontaneous) (FALGTHLs), EC 4.4.1.22
   formaldehyde + glutathionate(1-) ⇌ S-(hydroxymethyl)glutathione(1-)  (cytosol)
   Genes: none (spontaneous)
   Rhea 22488

9. formaldehyde dehydrogenase (FALDH2), EC 1.1.1, 1.1.1.284
   S-(hydroxymethyl)glutathione(1-) + NAD(1-) ⇌ S-formylglutathionate(1-) + hydron + NADH(2-)  (cytosol)
   Genes: FIEJCOKB_03615
   Rhea 19985

10. S-Formylglutathione hydralase (SFGTHi), EC 3.1.2.12
   S-formylglutathionate(1-) + H2O → formate + glutathionate(1-) + hydron  (cytosol)
   Genes: FIEJCOKB_01639 or FIEJCOKB_03616
   Rhea 14961

11. 5-amino-6-(5-phosphoribosylamino)uracil reductase (APRAUR), EC 1.1.1.193
   5-amino-6-(5-phospho-D-ribosylamino)uracil(2-) + hydron + NADPH(4-) → 5-amino-6-(5-phosphoribitylamino)uracil(2-) + NADP(3-)  (cytosol)
   Genes: FIEJCOKB_03568
   Rhea 17845

12. pyrimidine phosphatase (PMDPHT), EC 3.1.3.-, 3.1.3.104
   5-amino-6-(5-phosphoribitylamino)uracil(2-) + H2O → 5-amino-6-(D-ribitylamino)uracil + phosphate  (cytosol)
   Genes: FIEJCOKB_03157 or FIEJCOKB_04700
   Rhea 25197

13. NADP phosphatase (NADPPPS), EC 3.1.3.-, 3.1.3.1, 3.1.3.2
   H2O + NADP(3-) → NAD(1-) + phosphate  (cytosol)
   Rhea 28050

14. Sirohydrochlorin dehydrogenase (NAD) (__Ecoli_panGEMs__SHCHD2)
   NAD(1-) + precorrin-2(7-) → Sirohydrochlorin + hydron + NADH(2-)  (cytosol)
   Genes: FIEJCOKB_00348

15. Sirohydrochlorin ferrochelatase (__Ecoli_panGEMs__SHCHF)
   Sirohydrochlorin + iron(2+) → 3 hydron + siroheme(8-)  (cytosol)
   Genes: FIEJCOKB_00348

16. coproporphyrinogen oxidase (O2 required) (CPPPGO), EC 1.3.3.3
   coproporphyrinogen III(4-) + 2 hydron + dioxygen → 2 CO2 + 2 H2O + protoporphyrinogen(2-)  (cytosol)
   Genes: FIEJCOKB_01370
   Rhea 18257

17. protoporphyrinogen oxidase (aerobic) (PPPGO), EC 1.3.3.4
   1.5 dioxygen + protoporphyrinogen(2-) → 3 H2O + protoporphyrinate  (cytosol)
   Genes: FIEJCOKB_04644

18. Ferrochelatase (FCLT), EC 4.99.1.1
   iron(2+) + protoporphyrinate → 2 hydron + ferroheme b(2-)  (cytosol)
   Genes: FIEJCOKB_03508 or FIEJCOKB_01375 or FIEJCOKB_02892
   Rhea 22584

19. uroporphyrinogen decarboxylase (uroporphyrinogen III) (UPPDC1), EC 4.1.1.37
   4 hydron + uroporphyrinogen III(8-) → 4 CO2 + coproporphyrinogen III(4-)  (cytosol)
   Genes: FIEJCOKB_04494
   Rhea 19865

20. Oxygen Independent coproporphyrinogen-III oxidase (CPPPGO2), EC 1.3.98.3, 1.3.99.22
   2 (S)-S-adenosyl-L-methionine + coproporphyrinogen III(4-) → 2 CO2 + 2 5'-deoxyadenosine + 2 L-methionine + protoporphyrinogen(2-)  (cytosol)
   Genes: FIEJCOKB_00211

21. 5'-deoxyadenosine nuclosidase (5DOAN)
   5'-deoxyadenosine + H2O → 5-deoxy-D-ribose + adenine  (cytosol)
   Genes: FIEJCOKB_03817

22. protoporphyrinogen oxidase (anaerobic) (PPPGO3), EC 1.3.3.4
   3 fumarate(2-) + protoporphyrinogen(2-) → protoporphyrinate + 3 succinate(2-)  (cytosol)
   Genes: FIEJCOKB_04644

23. thiamine-phosphate diphosphorylase (TMPPP), EC 2.5.1.3
   4-amino-2-methyl-5-diphosphonatooxymethylpyrimidine(3-) + 4-methyl-5-(2-phosphonatooxyethyl)thiazole(2-) + hydron → diphosphate(3-) + thiamine(1+) monophosphate(2-)  (cytosol)
   Genes: FIEJCOKB_04498
   Rhea 22328

24. (L-seryl)adenylate synthase (SERASr)
   ATP(4-) + hydron + L-serine ⇌ diphosphate(3-) + L-seryl-AMP  (cytosol)
   Genes: FIEJCOKB_03416
   Rhea 28570

25. enterochelin synthase (ENTCS)
   3 2,3-dihydroxybenzoyl 5'-adenylate(1-) + 3 L-seryl-AMP → 6 adenosine 5'-monophosphate(2-) + enterobactin + 9 hydron  (cytosol)
   Genes: FIEJCOKB_03420
   Rhea 28566

26. phosphopantothenoylcysteine decarboxylase (PPCDC), EC 4.1.1.36
   N-[(R)-4-phosphonatopantothenoyl]-L-cysteinate(3-) + hydron → CO2 + D-pantetheine 4'-phosphate(2-)  (cytosol)
   Genes: FIEJCOKB_00071
   Rhea 16793

27. pantetheine-phosphate adenylyltransferase (PTPATi), EC 2.7.7.3
   ATP(4-) + hydron + D-pantetheine 4'-phosphate(2-) → 3'-dephospho-CoA(2-) + diphosphate(3-)  (cytosol)
   Genes: FIEJCOKB_00076
   Rhea 19801

28. dephospho-CoA kinase (DPCOAK), EC 2.7.1.24
   ATP(4-) + 3'-dephospho-CoA(2-) → ADP(3-) + coenzyme A(4-) + hydron  (cytosol)
   Genes: FIEJCOKB_03886
   Rhea 18245

29. ThDP adenylyl transferase (ThDPAT), EC 2.7.7
   ADP(3-) + hydron + thiamine(1+) diphosphate(3-) → adenosine thiamine triphosphate(2-) + phosphate  (cytosol)
   Rhea 35243

30. Acyl-carrier protein synthase (__Ecoli_panGEMs__ACPS1)
   Apoprotein + coenzyme A(4-) → Acyl carrier protein + hydron + adenosine 3',5'-bismonophosphate(4-)  (cytosol)
   Genes: FIEJCOKB_01264 or FIEJCOKB_00247

31. FMN adenylyltransferase (__Ecoli_panGEMs__FMNAT)
   FMN + ATP(4-) + hydron → FAD + diphosphate(3-)  (cytosol)
   Genes: FIEJCOKB_03968

32. nicotinamide-nucleotide adenylyltransferase (NMNAT), EC 2.7.7.1, 2.7.7.18
   ATP(4-) + hydron + NMN(-) → NAD(1-) + diphosphate(3-)  (cytosol)
   Genes: FIEJCOKB_04003 or FIEJCOKB_03362
   Rhea 21360

33. NAD diphosphatase (NPH), EC 3.6.1.22, 3.6.1.9
   H2O + NAD(1-) → adenosine 5'-monophosphate(2-) + 2 hydron + NMN(-)  (cytosol)
   Genes: FIEJCOKB_04495 or FIEJCOKB_01392
   Rhea 11800

34. 2,3-dihydro-2,3-dihydroxybenzoate dehydrogenase (DHBD), EC 1.3.1.28
   2,3-dihydroxy-2,3-dihydrobenzoate + NAD(1-) ⇌ 2,3-dihydroxybenzoate + hydron + NADH(2-)  (cytosol)
   Genes: FIEJCOKB_03406

35. 2,3-dihydroxybenzoate adenylate synthase (DHBS), EC 2.7.7.58
   2,3-dihydroxybenzoate + ATP(4-) + hydron → 2,3-dihydroxybenzoyl 5'-adenylate(1-) + diphosphate(3-)  (cytosol)
   Genes: FIEJCOKB_03408
   Rhea 20229

36. Glutamyl-tRNA reductase (__Ecoli_panGEMs__GLUTRR)
   L-Glutamyl-tRNA(Glu) + hydron + NADPH(4-) → TRNA (Glu) + (S)-4-amino-5-oxopentanoic acid + NADP(3-)  (cytosol)
   Genes: FIEJCOKB_02638

37. glutamate-1-semialdehyde aminotransferase (G1SAT), EC 5.4.3.8
   (S)-4-amino-5-oxopentanoic acid ⇌ 5-aminolevulinic acid  (cytosol)
   Genes: FIEJCOKB_03822
   Rhea 14265

38. porphobilinogen synthase (PPBNGS), EC 4.2.1.24
   2 5-aminolevulinic acid → 2 H2O + hydron + porphobilinogen(1-)  (cytosol)
   Genes: FIEJCOKB_03609
   Rhea 24064

39. 1-deoxy-D-xylulose 5-phosphate synthase (DXPS), EC 2.2.1.7
   glyceraldehyde 3-phosphate(2-) + hydron + pyruvate → CO2 + 1-deoxy-D-xylulose 5-phosphate(2-)  (cytosol)
   Genes: FIEJCOKB_03421

40. 1-deoxy-D-xylulose reductoisomerase (DXPRIi), EC 1.1.1.267
   1-deoxy-D-xylulose 5-phosphate(2-) + hydron + NADPH(4-) → 2-C-methyl-D-erythritol 4-phosphate(2-) + NADP(3-)  (cytosol)
   Genes: FIEJCOKB_03805
   Rhea 13717

41. 2-C-methyl-D-erythritol 4-phosphate cytidylyltransferase (MEPCT), EC 2.7.7.60
   2-C-methyl-D-erythritol 4-phosphate(2-) + CTP(4-) + hydron → 4-CDP-2-C-methyl-D-erythritol(2-) + diphosphate(3-)  (cytosol)
   Genes: FIEJCOKB_01097
   Rhea 13429

42. 4-(cytidine 5'-diphospho)-2-C-methyl-D-erythritol kinase (CDPMEK), EC 2.7.1.148
   4-CDP-2-C-methyl-D-erythritol(2-) + ATP(4-) → 4-CDP-2-C-methyl-D-erythritol 2-phosphate(4-) + ADP(3-) + hydron  (cytosol)
   Genes: FIEJCOKB_02640
   Rhea 18437

43. 2-C-methyl-D-erythritol 2,4-cyclodiphosphate synthase (MECDPS), EC 4.6.1.12
   4-CDP-2-C-methyl-D-erythritol 2-phosphate(4-) → 2-C-methyl-D-erythritol 2,4-cyclic diphosphate(2-) + cytidine 5'-monophosphate(2-)  (cytosol)
   Genes: FIEJCOKB_01098
   Rhea 23864

44. 2C-methyl-D-erythritol 2,4 cyclodiphosphate dehydratase (__Ecoli_panGEMs__MECDPDH5)
   2-C-methyl-D-erythritol 2,4-cyclic diphosphate(2-) + 2 Flavodoxin reduced + hydron → 2 Flavodoxin semi oxidized + (2E)-4-hydroxy-3-methylbut-2-enyl diphosphate(3-) + H2O  (cytosol)
   Genes: (FIEJCOKB_01306 and FIEJCOKB_00934) or (FIEJCOKB_01306 and FIEJCOKB_03313)

45. 1-hydroxy-2-methyl-2-(E)-butenyl 4-diphosphate reductase (dmpp) (DMPPS), EC 1.17.1.2
   (2E)-4-hydroxy-3-methylbut-2-enyl diphosphate(3-) + hydron + NADH(2-) → prenyl diphosphate(3-) + H2O + NAD(1-)  (cytosol)
   Genes: FIEJCOKB_03964

46. dimethylallyltranstransferase (DMATT), EC 2.5.1.1
   prenyl diphosphate(3-) + isopentenyl diphosphate(3-) → geranyl diphosphate(3-) + diphosphate(3-)  (cytosol)
   Genes: FIEJCOKB_03561
   Rhea 22408

47. geranyltranstransferase (GRTT), EC 2.5.1.10
   geranyl diphosphate(3-) + isopentenyl diphosphate(3-) → 2-trans,6-trans-farnesyl diphosphate(3-) + diphosphate(3-)  (cytosol)
   Genes: FIEJCOKB_03561
   Rhea 19361

48. Undecaprenyl diphosphate synthase (UDCPDPS), EC 2.5.1, 2.5.1.31, 2.5.1.
   2-trans,6-trans-farnesyl diphosphate(3-) + 8 isopentenyl diphosphate(3-) → 8 diphosphate(3-) + ditrans,polycis-undecaprenyl diphosphate(3-)  (cytosol)
   Genes: FIEJCOKB_03804
   Rhea 27551

49. Heme O synthase (__Ecoli_panGEMs__HEMEOS)
   2-trans,6-trans-farnesyl diphosphate(3-) + H2O + ferroheme b(2-) → ferroheme o(2-) + diphosphate(3-)  (cytosol)
   Genes: FIEJCOKB_03554

50. Octaprenyl pyrophosphate synthase (OCTDPS), EC 2.5.1.90
   2-trans,6-trans-farnesyl diphosphate(3-) + 5 isopentenyl diphosphate(3-) → all-trans-octaprenyl diphosphate(3-) + 5 diphosphate(3-)  (cytosol)
   Genes: FIEJCOKB_00528
   Rhea 27798

51. Hydroxybenzoate octaprenyltransferase (HBZOPT), EC 2.5.1.39
   4-hydroxybenzoate + all-trans-octaprenyl diphosphate(3-) → 4-hydroxy-3-octaprenylbenzoate + diphosphate(3-)  (cytosol)
   Genes: FIEJCOKB_04444
   Rhea 27782

52. Octaprenyl-hydroxybenzoate decarboxylase (OPHBDC), EC 4.1.1.98
   4-hydroxy-3-octaprenylbenzoate + hydron → 2-octaprenylphenol + CO2  (cytosol)
   Genes: FIEJCOKB_01485
   Rhea 27778

53. 2-Octaprenylphenol hydroxylase (anaerobic) (OPHHX3)
   2-octaprenylphenol + 2 ATP(4-) + 3 H2O + NAD(1-) → 3-(all-trans-octaprenyl)benzene-1,2-diol + 2 ADP(3-) + 3 hydron + NADH(2-) + 2 phosphate  (cytosol)

54. 2-octaprenyl-6-hydroxyphenol methylase (OHPHM), EC 2.1.1.222
   3-(all-trans-octaprenyl)benzene-1,2-diol + (S)-S-adenosyl-L-methionine → 2-methoxy-6-(all-trans-octaprenyl)phenol + S-adenosyl-L-homocysteine zwitterion + hydron  (cytosol)
   Genes: FIEJCOKB_01561

55. 2-octaprenyl-6-methoxyphenol hydroxylase (NADPH) (OMPHHXy)
   2-methoxy-6-(all-trans-octaprenyl)phenol + hydron + NADPH(4-) + dioxygen → 6-methoxy-2-octaprenylhydroquinone + H2O + NADP(3-)  (cytosol)
   Genes: FIEJCOKB_00923
   Rhea 29407

56. 2-Octaprenyl-6-methoxy-benzoquinol methylase (OMBZLM), EC 2.1.1.201
   6-methoxy-2-octaprenylhydroquinone + (S)-S-adenosyl-L-methionine → 5-methoxy-2-methyl-3-octaprenylhydroquinone + S-adenosyl-L-homocysteine zwitterion + hydron  (cytosol)
   Genes: FIEJCOKB_04659

57. 2-Octaprenyl-3-methyl-6-methoxy-1,4-benzoquinol hydroxylase (anaerobic) (OMMBLHX3)
   5-methoxy-2-methyl-3-octaprenylhydroquinone + 2 ATP(4-) + 3 H2O + NAD(1-) → 3-demethylubiquinol-8 + 2 ADP(3-) + 3 hydron + NADH(2-) + 2 phosphate  (cytosol)

58. 3-Dimethylubiquinonol 3-methyltransferase (DMQMT), EC 2.1.1.64
   3-demethylubiquinol-8 + (S)-S-adenosyl-L-methionine → S-adenosyl-L-homocysteine zwitterion + hydron + ubiquinol-8  (cytosol)
   Genes: FIEJCOKB_01561

59. nicotinate-nucleotide diphosphorylase (carboxylating) (NNDPR), EC 2.4.2.19
   2 hydron + 5-O-phosphonato-alpha-D-ribofuranosyl diphosphate(5-) + quinolinate(2-) → CO2 + nicotinate D-ribonucleotide(2-) + diphosphate(3-)  (cytosol)
   Genes: FIEJCOKB_03881
   Rhea 12733

60. Nicotinate-nucleotide dimethylbenzimidazole phosphoribosyltransferase (NNDMBRT), EC 2.4.2.21
   5,6-dimethylbenzimidazole + nicotinate D-ribonucleotide(2-) → alpha-ribazole 5'-phosphate(2-) + hydron + nicotinate  (cytosol)
   Genes: FIEJCOKB_01834
   Rhea 11196

61. alpha-ribazole 5-phosphate phosphatase (RZ5PP), EC 3.1.3.73
   alpha-ribazole 5'-phosphate(2-) + H2O → phosphate + alpha-ribazole  (cytosol)
   Genes: FIEJCOKB_03363
   Rhea 24456

62. Adenosylcobalamin 5'-phosphate synthase (ADOCBLS), EC 2.7.8.26
   adenosylcobinamide guanosyl diphosphate(1-) + alpha-ribazole → cobamamide + guanosine 5'-monophosphate(2-) + hydron  (cytosol)
   Genes: FIEJCOKB_01833
   Rhea 16049

63. cob(I)alamin adenosyltransferase (CBLAT), EC 2.5.1.17
   ATP(4-) + cob(I)alamin(1-) + hydron ⇌ cobamamide + triphosphate(4-)  (cytosol)
   Genes: FIEJCOKB_02504

64. Cobinamide adenyltransferase (CBIAT), EC 2.5.1.17
   ATP(4-) + cobinamide + hydron ⇌ adenosylcobinamide + triphosphate(4-)  (cytosol)
   Genes: FIEJCOKB_02504

65. Adenosyl cobinamide kinase (ADOCBIK), EC 2.7.1.156
   adenosylcobinamide + ATP(4-) → adenosylcobinamide phosphate(1-) + ADP(3-) + hydron  (cytosol)
   Genes: FIEJCOKB_01832
   Rhea 15769

66. Adenosyl cobinamide phosphate guanyltransferase (ACBIPGT), EC 2.7.7.62
   adenosylcobinamide phosphate(1-) + GTP(4-) + hydron → adenosylcobinamide guanosyl diphosphate(1-) + diphosphate(3-)  (cytosol)
   Genes: FIEJCOKB_01832
   Rhea 22712

67. FAD reductase (__Ecoli_panGEMs__FADRx)
   FAD + hydron + NADH(2-) → FADH2(2-) + NAD(1-)  (cytosol)
   Genes: FIEJCOKB_04650

68. Fe(III) reduction (__Ecoli_panGEMs__FE3Ri)
   FADH2(2-) + 2 iron(3+) → FAD + 2 iron(2+) + 2 hydron  (cytosol)
   Genes: FIEJCOKB_04650

69. SUF [2Fe-2S] Synthesis (__Ecoli_panGEMs__S2FE2SS)
   SufBCD scaffold complex + 2 SufSE with bound sulfur + ATP(4-) + FADH2(2-) + 2 iron(2+) + H2O → FAD + SufBCD with bound [2Fe-2S] cluster + 2 SufSE sulfur acceptor complex + ADP(3-) + 7 hydron + phosphate  (cytosol)
   Genes: FIEJCOKB_02210 and FIEJCOKB_02207 and FIEJCOKB_02209 and FIEJCOKB_02208 and FIEJCOKB_02211

70. SUF [2Fe-2S] Transfer (__Ecoli_panGEMs__S2FE2ST)
   SufBCD with bound [2Fe-2S] cluster + 4 hydron → di-mu-sulfido-diiron(2+) + SufBCD scaffold complex  (cytosol)
   Genes: FIEJCOKB_02208 and FIEJCOKB_02209 and FIEJCOKB_02206 and FIEJCOKB_02207

71. Biotin synthase (__Ecoli_panGEMs__BTS5)
   di-mu-sulfido-diiron(2+) + (S)-S-adenosyl-L-methionine + (4R,5S)-dethiobiotin(1-) → [2Fe-1S] desulfurated iron-sulfur cluster + biotinate + 5'-deoxyadenosine + hydron + L-methionine  (cytosol)
   Genes: FIEJCOKB_03225

72. SUF [2Fe-2S] regeneration (__Ecoli_panGEMs__S2FE2SR)
   [2Fe-1S] desulfurated iron-sulfur cluster + SufBCD scaffold complex + SufSE with bound sulfur + ATP(4-) + H2O → SufBCD with bound [2Fe-2S] cluster + SufSE sulfur acceptor complex + ADP(3-) + 5 hydron + phosphate  (cytosol)
   Genes: FIEJCOKB_02210 and FIEJCOKB_02211 and FIEJCOKB_02208 and FIEJCOKB_02209 and FIEJCOKB_02207

73. SUF [2Fe-2S] Synthesis II (__Ecoli_panGEMs__S2FE2SS2)
   SufBCD with bound [2Fe-2S] cluster + 2 SufSE with bound sulfur + ATP(4-) + FADH2(2-) + 2 iron(2+) + H2O → FAD + SufBCD with two bound [2Fe-2S] clusters + 2 SufSE sulfur acceptor complex + ADP(3-) + 7 hydron + phosphate  (cytosol)
   Genes: FIEJCOKB_02210 and FIEJCOKB_02207 and FIEJCOKB_02209 and FIEJCOKB_02208 and FIEJCOKB_02211

74. SUF [4Fe-4S] Reduction (__Ecoli_panGEMs__S4FE4SR)
   SufBCD with two bound [2Fe-2S] clusters + FADH2(2-) + 2 hydron → FAD + SufBCD with bound [4Fe-4S] cluster  (cytosol)
   Genes: FIEJCOKB_02208 and FIEJCOKB_02209 and FIEJCOKB_02207

75. SUF [4Fe-4S] Transfer (__Ecoli_panGEMs__S4FE4ST)
   SufBCD with bound [4Fe-4S] cluster + 4 hydron → tetra-mu3-sulfido-tetrairon(2+) + SufBCD scaffold complex  (cytosol)
   Genes: FIEJCOKB_02208 and FIEJCOKB_02209 and FIEJCOKB_02206 and FIEJCOKB_02207

76. Lipoate synthase (__Ecoli_panGEMs__LIPOS)
   tetra-mu3-sulfido-tetrairon(2+) + Octanoate (protein bound) + 2 (S)-S-adenosyl-L-methionine + hydron + NAD(1-) → di-mu-sulfido-diiron(2+) + Lipoate (protein bound) + 2 5'-deoxyadenosine + 2 iron(2+) + 2 L-methionine + NADH(2-)  (cytosol)
   Genes: FIEJCOKB_03373

77. ISC [2Fe-2S] Synthesis (__Ecoli_panGEMs__I2FE2SS)
   2 IscS with bound sulfur + IscU scaffold protein + FADH2(2-) + 2 iron(2+) → FAD + 2 IscS sulfur acceptor protein + IscU with bound [2Fe-2S] cluster + 6 hydron  (cytosol)
   Genes: FIEJCOKB_01291 and FIEJCOKB_01292

78. ISC Cysteine desulfuration (__Ecoli_panGEMs__ICYSDS)
   IscS sulfur acceptor protein + L-cysteine zwitterion → IscS with bound sulfur + L-alanine  (cytosol)
   Genes: FIEJCOKB_01291

79. MoaD sulfuration (nadh, assumed) (__Ecoli_panGEMs__MOADSUx)
   IscS with bound sulfur + MoaD Protein with bound AMP + NADH(2-) → IscS sulfur acceptor protein + MoaD Protein with thiocarboxylate + adenosine 5'-monophosphate(2-) + NAD(1-)  (cytosol)
   Genes: FIEJCOKB_03216 and FIEJCOKB_01291

80. Molybdopterin synthase (__Ecoli_panGEMs__MPTS)
   Cyclic pyranopterin monophosphate + 2 MoaD Protein with thiocarboxylate + copper(2+) → 2 MoaD Protein with carboxylate + Molybdopterin + 5 hydron  (cytosol)
   Genes: FIEJCOKB_03215 and FIEJCOKB_03216

81. Molybdopterin synthase sulfurylase (__Ecoli_panGEMs__MPTSS)
   MoaD Protein with carboxylate + ATP(4-) + hydron → MoaD Protein with bound AMP + diphosphate(3-)  (cytosol)
   Genes: FIEJCOKB_03175

82. Molybdopterin adenylyltransferase (__Ecoli_panGEMs__MPTAT)
   Molybdopterin + ATP(4-) + hydron → Adenylated molybdopterin + diphosphate(3-)  (cytosol)
   Genes: FIEJCOKB_03983

83. Bis-molybdenum cofactor synthase (__Ecoli_panGEMs__BMOCOS)
   Molybdenum cofactor + Adenylated molybdopterin → Bis-molybdenum cofactor + adenosine 5'-monophosphate(2-) + copper(2+)  (cytosol)
   Genes: FIEJCOKB_03174

84. Bis-molybdopterin guanine dinucleotide synthase (single GDP) (__Ecoli_panGEMs__BMOGDS1)
   Bis-molybdenum cofactor + GTP(4-) + hydron → Bis-molybdopterin mono-guanine dinucleotide + diphosphate(3-)  (cytosol)
   Genes: FIEJCOKB_04638 or (FIEJCOKB_04638 and FIEJCOKB_04639)

85. Bis-molybdopterin guanine dinucleotide synthase (__Ecoli_panGEMs__BMOGDS2)
   Bis-molybdopterin mono-guanine dinucleotide + GTP(4-) + hydron → Bis-molybdopterin guanine dinucleotide + diphosphate(3-)  (cytosol)
   Genes: (FIEJCOKB_04638 and FIEJCOKB_04639) or FIEJCOKB_04638

86. Tungsten bispterin cofactor synthase (__Ecoli_panGEMs__BWCOS)
   Adenylated molybdopterin + Tungsten binding cofactor → Tungsten bispterin cofactor + adenosine 5'-monophosphate(2-) + copper(2+)  (cytosol)
   Genes: FIEJCOKB_03174

87. Tungsten bispterin guanine dinucleotide synthase (single GDP) (__Ecoli_panGEMs__BWCOGDS1)
   Tungsten bispterin cofactor + GTP(4-) + hydron → Tungsten bispterin cofactor mono-guanine dinucleotide + diphosphate(3-)  (cytosol)
   Genes: (FIEJCOKB_04638 and FIEJCOKB_04639) or FIEJCOKB_04638

88. Tungsten bispterin guanine dinucleotide synthase (__Ecoli_panGEMs__BWCOGDS2)
   Tungsten bispterin cofactor mono-guanine dinucleotide + GTP(4-) + hydron → Tungsten bispterin cofactor guanine dinucleotide + diphosphate(3-)  (cytosol)
   Genes: (FIEJCOKB_04638 and FIEJCOKB_04639) or FIEJCOKB_04638

89. Tungsten pterin cofactor synthase (__Ecoli_panGEMs__WCOS)
   Adenylated molybdopterin + 2 hydron + tungstate → Tungsten binding cofactor + adenosine 5'-monophosphate(2-) + copper(2+) + H2O  (cytosol)
   Genes: FIEJCOKB_03174

90. Molybdenum cofactor synthase (__Ecoli_panGEMs__MOCOS)
   Adenylated molybdopterin + 2 hydron + molybdate → Molybdenum cofactor + adenosine 5'-monophosphate(2-) + copper(2+) + H2O  (cytosol)
   Genes: FIEJCOKB_03174

91. Molybdopterin guanine dinucleotide synthase (__Ecoli_panGEMs__MOGDS)
   Molybdenum cofactor + GTP(4-) + hydron → Molybdopterin guanine dinucleotide + diphosphate(3-)  (cytosol)
   Genes: (FIEJCOKB_04638 and FIEJCOKB_04639) or FIEJCOKB_04638

92. Molybdopterin cytidine dinucleotide synthase (__Ecoli_panGEMs__MOCDS)
   Molybdenum cofactor + CTP(4-) + hydron → Molybdopterin cytosine dinucleotide + diphosphate(3-)  (cytosol)
   Genes: FIEJCOKB_00952

93. 1-hydroxy-2-methyl-2-(E)-butenyl 4-diphosphate reductase (ipdp) (IPDPS), EC 1.17.1.2
   (2E)-4-hydroxy-3-methylbut-2-enyl diphosphate(3-) + hydron + NADH(2-) → H2O + isopentenyl diphosphate(3-) + NAD(1-)  (cytosol)
   Genes: FIEJCOKB_03964

94. isopentenyl-diphosphate D-isomerase (IPDDI), EC 5.3.3.2
   isopentenyl diphosphate(3-) ⇌ prenyl diphosphate(3-)  (cytosol)
   Genes: FIEJCOKB_00940
   Rhea 23284

95. NAD kinase (NADK), EC 2.7.1.23
   ATP(4-) + NAD(1-) → ADP(3-) + hydron + NADP(3-)  (cytosol)
   Genes: FIEJCOKB_01215
   Rhea 18629

96. FMN reductase (__Ecoli_panGEMs__FMNRx2)
   FMN + hydron + NADPH(4-) → FMNH2(2-) + NADP(3-)  (cytosol)
   Genes: FIEJCOKB_04650 or FIEJCOKB_02957 or (FIEJCOKB_01086 and FIEJCOKB_01087)

97. dihydrofolate reductase (DHFR), EC 1.5.1.3
   dihydrofolate(2-) + hydron + NADPH(4-) ⇌ NADP(3-) + (6S)-5,6,7,8-tetrahydrofolate(2-)  (cytosol)
   Genes: FIEJCOKB_02286 or FIEJCOKB_03943
   Rhea 15009

98. diaminohydroxyphosphoribosylaminopryrimidine deaminase (25drapp) (DHPPDA2), EC 3.5.4.26
   2,5-diamino-6-(1-D-ribosylamino)pyrimidin-4(3H)-one 5'-phosphate(2-) + H2O + hydron → 5-amino-6-(5-phospho-D-ribosylamino)uracil(2-) + ammonium  (cytosol)
   Genes: FIEJCOKB_03568

99. aspartate 1-decarboxylase (ASP1DC), EC 4.1.1.11, 4.1.1.15
   L-aspartate(1-) + hydron → beta-alanine + CO2  (cytosol)
   Genes: FIEJCOKB_03854
   Rhea 19497

100. pantothenate synthase (PANTS), EC 6.3.2.1
   beta-alanine + ATP(4-) + (R)-pantoate → adenosine 5'-monophosphate(2-) + hydron + (R)-pantothenate + diphosphate(3-)  (cytosol)
   Genes: FIEJCOKB_03851
   Rhea 10912

101. Biotin sulfoxide reductase (BSORy), EC 1.-.-.-
   biotinate sulfoxide(1-) + hydron + NADPH(4-) → biotinate + H2O + NADP(3-)  (cytosol)
   Genes: FIEJCOKB_00158
   Rhea 30535

102. Biotin sulfoxide reductase (BSORx)
   biotinate sulfoxide(1-) + hydron + NADH(2-) → biotinate + H2O + NAD(1-)  (cytosol)
   Genes: FIEJCOKB_00158
   Rhea 30531

103. NAD nucleosidase (NADN), EC 3.2.2.5, 3.2.2.6, 3.5.1.-
   H2O + NAD(1-) → ADP-D-ribose(2-) + hydron + nicotinamide  (cytosol)
   Rhea 16301

104. Erythrose 4-phosphate dehydrogenase (E4PD), EC 1.2.1.72
   D-erythrose 4-phosphate(2-) + H2O + NAD(1-) ⇌ 4-O-phosphonato-D-erythronate(3-) + 2 hydron + NADH(2-)  (cytosol)
   Genes: FIEJCOKB_00905 or FIEJCOKB_02110 or FIEJCOKB_02411
   Rhea 12056

105. Erythronate 4-phosphate (4per) dehydrogenase (PERD), EC 1.1.1.290
   4-O-phosphonato-D-erythronate(3-) + NAD(1-) ⇌ hydron + NADH(2-) + (R)-3-hydroxy-2-oxo-4-(phosphonatoooxy)butanoate  (cytosol)
   Genes: FIEJCOKB_01476
   Rhea 18829

106. 2-dehydropantoate 2-reductase (DPR), EC 1.1.1.169
   2-dehydropantoate + hydron + NADPH(4-) → NADP(3-) + (R)-pantoate  (cytosol)
   Genes: FIEJCOKB_03557 or FIEJCOKB_04738
   Rhea 16233

107. flavin reductase (NAD) (FLVRx), EC 1.5.1.36, 1.5.1.41
   hydron + NADH(2-) + riboflavin → NAD(1-) + 1,5-dihydroriboflavin  (cytosol)
   Genes: FIEJCOKB_04650
   Rhea 31455

108. Pyridoxine 5'-phosphate synthase (PDX5PS)
   1-deoxy-D-xylulose 5-phosphate(2-) + NAD(1-) + 4-(phosphonatooxy)-L-threonine(2-) → CO2 + 2 H2O + hydron + NADH(2-) + pyridoxine 5'-phosphate(2-) + phosphate  (cytosol)
   Genes: FIEJCOKB_01263 and FIEJCOKB_03937

109. FMN reductase (__Ecoli_panGEMs__FMNRx)
   FMN + hydron + NADH(2-) → FMNH2(2-) + NAD(1-)  (cytosol)
   Genes: FIEJCOKB_02957 or FIEJCOKB_04650

110. pyridoxine 5'-phosphate oxidase (anaerboic (PDX5PO2)
   NAD(1-) + pyridoxine 5'-phosphate(2-) → hydron + NADH(2-) + pyridoxal 5'-phosphate(2-)  (cytosol)